Glycine, serine and threonine metabolism in Paenibacillus beijingensis
Subsystem of KBase model GCF_000961095.1, a genome-scale metabolic model of Paenibacillus beijingensis. It holds 24 reactions and 50 genes.
The model file names no subsystems; reactions are grouped by the subsystem or pathway that their identifiers have in BiGG, VMH, KEGG or MetaCyc, so a group may be only a fragment of its pathway.

- H2O + NAD + Betaine aldehyde -> NADH + 2 H+ + BET in the cytosol. p-cumic alcohol:NAD+ oxidoreductase (EC 1.2.1.8), encoded by VN24_RS22140 and VN24_RS20260.
- ATP + L-Aspartate <-> ADP + 4-Phospho-L-aspartate in the cytosol. ATP:L-aspartate 4-phosphotransferase (EC 2.7.2.4), encoded by VN24_RS21145 and VN24_RS25325.
- NADPH + H+ + 4-Phospho-L-aspartate -> NADP + Phosphate + L-Aspartate4-semialdehyde in the cytosol. L-Aspartate-4-semialdehyde:NADP+ oxidoreductase (phosphorylating) (EC 1.2.1.11), encoded by VN24_RS21140 and VN24_RS22800.
- NAD + L-Homoserine <-> NADH + H+ + L-Aspartate4-semialdehyde in the cytosol. L-Homoserine:NAD+ oxidoreductase (EC 1.1.1.3), encoded by VN24_RS17805 and VN24_RS07055.
- NADP + L-Homoserine <-> NADPH + H+ + L-Aspartate4-semialdehyde in the cytosol. L-Homoserine:NADP+ oxidoreductase (EC 1.1.1.3), encoded by VN24_RS17805 and VN24_RS07055.
- ATP + Glycerate <-> ADP + H+ + 3-Phosphoglycerate in the cytosol. ATP:(R)-glycerate 3-phosphotransferase (EC 2.7.1.31), encoded by VN24_RS23110.
- NAD + 3-Phosphoglycerate <-> NADH + H+ + 3-Phosphonooxypyruvate in the cytosol. 3-Phospho-D-glycerate:NAD+ 2-oxidoreductase (EC 1.1.1.95), encoded by VN24_RS11565 and VN24_RS13615 and VN24_RS03060 and VN24_RS14825 and VN24_RS26180 and VN24_RS02255 and VN24_RS18225 and VN24_RS05940 and VN24_RS05750 and VN24_RS24925.
- 2-Oxoglutarate + phosphoserine <-> L-Glutamate + 3-Phosphonooxypyruvate in the cytosol. 3-Phosphoserine:2-oxoglutarate aminotransferase (EC 2.6.1.52), encoded by VN24_RS16355.
- H2O + O2 + Glycine -> NH3 + H2O2 + Glyoxalate in the cytosol. glycine:oxygen oxidoreductase (deaminating) (EC 1.4.3.19, 1.4.3.2, 1.4.3.3), encoded by VN24_RS01915.
- H2O + O2 + Aminoacetone -> NH3 + H2O2 + 2-Oxopropanal in the cytosol. Aminoacetone:oxygen oxidoreductase(deaminating)(flavin-containing) (EC 1.4.3.21, 1.4.3.4), encoded by VN24_RS08220 and VN24_RS01135 and VN24_RS13940.
- H2O + NADP + Betaine aldehyde -> NADPH + 2 H+ + BET in the cytosol. p-Cumic alcohol:NADP+ oxidoreductase (EC 1.2.1.8), encoded by VN24_RS22140 and VN24_RS20260.
- ATP + L-Homoserine <-> ADP + H+ + O-Phospho-L-homoserine in the cytosol. ATP:L-homoserine O-phosphotransferase (EC 2.7.1.39), encoded by VN24_RS17810.
- H2O + O-Phospho-L-homoserine -> Phosphate + L-Threonine in the cytosol. O-phospho-L-homoserine phosphate-lyase (adding water;L-threonine-forming) (EC 4.2.3.1, 4.2.99.2), encoded by VN24_RS08920 and VN24_RS16605 and VN24_RS22370.
- L-Threonine -> NH3 + 2-Oxobutyrate in the cytosol. L-threonine ammonia-lyase (2-oxobutanoate-forming) (EC 4.3.1.19), encoded by VN24_RS07590.
- H2O + Cystathionine -> NH3 + L-Cysteine + 2-Oxobutyrate in the cytosol. L-cystathionine cysteine-lyase (deaminating; 2-oxobutanoate-forming) (EC 4.4.1.1), encoded by VN24_RS22970 and VN24_RS23740.
- D-Serine -> NH3 + Pyruvate in the cytosol. D-serine ammonia-lyase (EC 4.3.1.18), encoded by VN24_RS22460 and VN24_RS22405 and VN24_RS07190.
- Pyruvate + L-Serine <-> L-Alanine + Hydroxypyruvate in the cytosol. L-Serine:pyruvate aminotransferase (EC 2.6.1.51), encoded by VN24_RS14785.
- NAD + Glycerate -> NADH + H+ + Hydroxypyruvate in the cytosol. D-Glycerate:NAD+ 2-oxidoreductase (EC 1.1.1.26, 1.1.1.29, 1.1.1.81), no gene assigned.
- L-Serine -> NH3 + Pyruvate in the cytosol. L-serine ammonia-lyase (EC 4.2.1.13, 4.3.1.17, 4.3.1.19), encoded by VN24_RS07435 and VN24_RS22480 and VN24_RS07440.
- NAD + Dihydrolipolprotein <-> NADH + H+ + Lipoylprotein in the cytosol. dihydrolipoylprotein:NAD+ oxidoreductase (EC 1.8.1.4), encoded by (VN24_RS05270 and VN24_RS07450) or (VN24_RS05280 and VN24_RS07465 and VN24_RS07450 and VN24_RS07470 and VN24_RS05270 and VN24_RS05285).
- Glycine + H+ + Lipoylprotein -> CO2 + S-Aminomethyldihydrolipoylprotein in the cytosol. glycine:lipoylprotein oxidoreductase (decarboxylating and acceptor-aminomethylating) (EC 1.4.4.2), encoded by (VN24_RS05285 and VN24_RS07470) or (VN24_RS05280 and VN24_RS07465).
- Tetrahydrofolate + S-Aminomethyldihydrolipoylprotein -> NH3 + 5-10-Methylenetetrahydrofolate + Dihydrolipolprotein in the cytosol. S-aminomethyldihydrolipoylprotein:(6S)-tetrahydrofolate aminomethyltransferase (ammonia-forming) (EC 2.1.2.10), encoded by VN24_RS07460 and VN24_RS05275 and VN24_RS05270 and VN24_RS07450.
- H2O + Glycine + 5-10-Methylenetetrahydrofolate <-> L-Serine + Tetrahydrofolate in the cytosol. 5,10-Methylenetetrahydrofolate:glycine hydroxymethyltransferase (EC 2.1.2.1), encoded by VN24_RS08310 and VN24_RS07455.
- L-Serine + Indoleglycerol phosphate -> H2O + L-Tryptophan + Glyceraldehyde3-phosphate in the cytosol. L-serine hydro-lyase [adding 1-C-(indol-3-yl)glycerol 3-phosphate; L-tryptophan and glyceraldehyde-3-phosphate-forming] (EC 4.2.1.20), encoded by VN24_RS24670 and VN24_RS24675.